iNRG857_1313 (pascalaldo/bigg_models_data): Lipopolysaccharide Biosynthesis   Recycling
Organism: an organism or community that the file does not name
8 reactions and 4 genes.

1. glucosyltransferase I LPS R1 core synthesis (GLCR1TRB1)
   UDPglucose + R1 glucosyl inner core oligosaccharide lipid A with laurate -> UDP + R1 glucosyl glucosyl inner core oligosaccharide lipid A with laurate + H+  (cytosol)
   Genes: NRG857_18020

2. galactosyltransferase I LPS R1 core synthesis (GALR1TRB1)
   UDPgalactose + R1 glucosyl glucosyl glucosyl inner core oligosaccharide lipid A with laurate -> UDP + R1 galactosyl glucosyl glucosyl glucosyl inner core oligosaccharide lipid A with laurate + H+  (cytosol)
   Genes: NRG857_18035

3. galactosyltransferase II LPS R1 core synthesis (GALR1TRB2)
   R1 galactosyl glucosyl glucosyl glucosyl inner core oligosaccharide lipid A with laurate + UDPgalactose -> UDP + core oligosaccharide lipid A with laurate + H+  (cytosol)
   Genes: NRG857_18025

4. LPS heptose kinase II LPS core synthesis (HEPKB2)
   heptosyl phospho heptosyl heptosyl kdo2 lipidA with laurate + ATP -> R1 inner core oligosaccharide lipid A E coli with laurate + ADP + H+  (cytosol)
   Genes: NRG857_18030

5. LPS heptose kinase II LPS core synthesis (HEPKA2)
   heptosyl phospho heptosyl heptosyl kdo2 lipidA + ATP -> H+ + ADP + R1 inner core oligosaccharide lipid A E coli  (cytosol)
   Genes: NRG857_18030

6. glucosyltransferase I LPS R1 core synthesis (GLCR1TRA1)
   UDPglucose + R1 glucosyl inner core oligosaccharide lipid A -> UDP + R1 glucosyl glucosyl inner core oligosaccharide lipid A + H+  (cytosol)
   Genes: NRG857_18020

7. galactosyltransferase I LPS R1 core synthesis (GALR1TRA1)
   UDPgalactose + R1 glucosyl glucosyl glucosyl inner core oligosaccharide lipid A -> R1 galactosyl glucosyl glucosyl glucosyl inner core oligosaccharide lipid A + UDP + H+  (cytosol)
   Genes: NRG857_18035

8. galactosyltransferase II LPS R1 core synthesis (GALR1TRA2)
   R1 galactosyl glucosyl glucosyl glucosyl inner core oligosaccharide lipid A + UDPgalactose -> UDP + H+ + core oligosaccharide lipid A  (cytosol)
   Genes: NRG857_18025